no_parentheses (marichards/methanococcus): Histidine Biosynthesis
Organism: an organism or community that the file does not name
11 reactions and 13 genes.

reaction | equation | compartment | EC | gene rule | PMID
rxn02320_c0: 5-Amino-2-oxopentanoate:2-oxoglutarate aminotransferase | 2-Oxoglutarate + L-histidinol-phosphate <=> L-Glutamate + imidazole_acetol-phosphate | cytoplasm | 2.6.1.9 | mmp1216 and mmp1527 | -
rxn00838_c0: IMP:L-aspartate ligase (GDP-forming) | L-Aspartate + GTP + IMP => H + Phosphate + Adenylosuccinate + GDP | cytoplasm | 6.3.4.4 | mmp1432 | -
rxn00789_c0: 1-(5-Phospho-D-ribosyl)-ATP:pyrophosphate phosphoribosyl-transferase | ATP + PRPP => PPi + Phosphoribosyl-ATP | cytoplasm | 2.4.2.17 | mmp0947 | -
rxn02834_c0: Phosphoribosyl-ATP pyrophosphohydrolase | H2O + Phosphoribosyl-ATP => PPi + Phosphoribosyl-AMP | cytoplasm | 3.6.1.31 | mmp0280 and mmp0051 | -
rxn02835_c0: 1-(5-phospho-D-ribosyl)-AMP 1,6-hydrolase | H2O + Phosphoribosyl-AMP <=> phosphoribosylformiminoaicar-phosphate | cytoplasm | 3.5.4.19 | mmp0280 and mmp0051 | -
rxn03175_c0: N-(5'-Phospho-D-ribosylformimino)-5-amino-1- | phosphoribosylformiminoaicar-phosphate <=> phosphoribulosylformimino-AICAR-phosphate | cytoplasm | 5.3.1.16 | mmp0417 | -
rxn03135_c0: Imidazole-glycerol-3-phosphate synthase | L-Glutamine + phosphoribulosylformimino-AICAR-phosphate => H + L-Glutamate + AICAR + D-erythro-imidazol-glycerol-phosphate | cytoplasm | 2.4.2.-, 4.1.3.-, 4.3.2.10 | (mmp0256 or mmp1082) and (mmp1722 or mmp1083) | -
rxn02473_c0: D-erythro-1-(Imidazol-4-yl)glycerol 3-phosphate hydro-lyase | D-erythro-imidazol-glycerol-phosphate => H2O + imidazole_acetol-phosphate | cytoplasm | 4.2.1.19 | mmp0548 | -
rxn02160_c0: L-Histidinol-phosphate phosphohydrolase | H2O + L-histidinol-phosphate => H + Phosphate + L-Histidinol | cytoplasm | 3.1.3.15 | mmp0548 | -
rxn02159_c0: L-Histidinol:NAD+ oxidoreductase | NAD + L-Histidinol <=> H + NADH + L-Histidinal | cytoplasm | 1.1.1.23 | mmp0968 | -
rxn00863_c0: L-Histidinal:NAD+ oxidoreductase | H2O + NAD + L-Histidinal => H + NADH + L-Histidine | cytoplasm | 1.1.1.23 | mmp0968 | -

Genes: mmp0280, mmp0051, mmp0417, mmp1216, mmp1527, mmp0968, mmp0548, mmp1432, mmp0947, mmp0256, mmp1082, mmp1722, mmp1083